D-Amino acid metabolism - Bifidobacterium longum subsp. longum JDM301
KEGG pathway bll00470
Organism: Bifidobacterium longum subsp. longum JDM301 (Prokaryotes > Bacteria > Actinomycetota > Bifidobacterium)
The steps and any description are KEGG's general ones. This genome's genes are matched to them by orthology.
Class: Metabolism > Metabolism of other amino acids

Reactions
  L-Alanine <=> D-Alanine (R00401, EC 5.1.1.1). Catalysed by alanine racemase: BLJ_0539.
  D-Alanine => D-Alanyl-D-alanine. ATP + 2 D-Alanine <=> ADP + Orthophosphate + D-Alanyl-D-alanine (R01150, EC 6.3.2.4). Catalysed by D-alanine-D-alanine ligase: ddl (BLJ_0287).
  D-Glutamate => UDP-N-acetylmuramoyl-L-alanyl-D-glutamate. ATP + UDP-N-acetylmuramoyl-L-alanine + D-Glutamate <=> ADP + Orthophosphate + UDP-N-acetylmuramoyl-L-alanyl-D-glutamate (R02783, EC 6.3.2.9). Catalysed by UDP-N-acetylmuramoylalanine--D-glutamate ligase: BLJ_1297.
  L-Glutamate <=> D-Glutamate (R00260, EC 5.1.1.3). Catalysed by glutamate racemase: BLJ_1384.
  LL-2,6-Diaminoheptanedioate <=> meso-2,6-Diaminoheptanedioate (R02735, EC 5.1.1.7). Catalysed by diaminopimelate epimerase: BLJ_1383.
  meso-2,6-Diaminoheptanedioate => L-Lysine. meso-2,6-Diaminoheptanedioate <=> L-Lysine + CO2 (R00451, EC 4.1.1.20). Catalysed by diaminopimelate decarboxylase: BLJ_1843.
